Organism: Homo sapiens
Category: Metabolic

## Description
A triglyceride (TG, triacylglycerol, TAG, or triacylglyceride) is an ester derived from glycerol and three fatty acids. Triglycerides are the main constituents of body fat in humans and other animals, as well as vegetable fat. They are also present in the blood to enable the bidirectional transference of adipose fat and blood glucose from the liver, and are a major component of human skin oils. (Wikipedia) De novo biosynthesis of triglycerides is also known as the phosphatidic acid pathway, and it is mainly associated with the liver and adipose tissue. All membrane-localized enzymes are coloured dark green in the image. First, dihydroxyacetone phosphate (or glycerone phosphate) from glycolysis is used by the cytosolic enzyme glycerol-3-phosphate dehydrogenase [NAD(+)] to synthesize sn-glycerol 3-phosphate. Second, the mitochondrial outer membrane enzyme glycerol-3-phosphate acyltransferase esterifies an acyl-group to the sn-1 position of sn-glycerol 3-phosphate to form 1-acyl-sn-glycerol 3-phosphate (lysophosphatidic acid or LPA). The next three steps are localized to the endoplasmic reticulum membrane. The enzyme 1-acyl-sn-glycerol-3-phosphate acyltransferase converts LPA into phosphatidic acid (1,2-diacyl-sn-glycerol 3-phosphate) by esterifying an acyl-group to the sn-2 position of the glycerol backbone. Next, magnesium-dependent phosphatidate phosphatase catalyzes the conversion of phosphatidic acid into diacylglycerol. Last, the enzyme diacylglycerol O-acyltransferase synthesizes triacylglycerol from diacylglycerol and a fatty acyl-CoA.

## Proteins
Glycerol-3-phosphate acyltransferase 1, mitochondrial (GPAM, Q9HCL2); Glycerol-3-phosphate dehydrogenase [NAD(+)], cytoplasmic (GPD1, P21695); 1-acyl-sn-glycerol-3-phosphate acyltransferase alpha (AGPAT1, Q99943); Diacylglycerol O-acyltransferase 1 (DGAT1, O75907); Phosphatidate phosphatase LPIN1 (LPIN1, Q14693)

## Metabolites
Coenzyme A; DG(14:1(9Z)/22:1(13Z)/0:0); Dihydroxyacetone phosphate; Docosahexaenoyl-CoA; Erucoyl-CoA; Glycerol 3-phosphate; Hydrogen Ion; LPA(14:1(9Z)/0:0); Myristoleoyl-CoA; NAD; NADH; PA(14:1(9Z)/22:1(13Z)); Phosphate; TG(14:1(9Z)/22:1(13Z)/22:6(4Z,7Z,10Z,13Z,16Z,19Z)); Water

## Steps
1. NADH + Dihydroxyacetone phosphate + Hydrogen Ion => NAD + Glycerol 3-phosphate; catalyst: Glycerol-3-phosphate dehydrogenase [NAD(+)], cytoplasmic (GPD1)
2. Myristoleoyl-CoA + Glycerol 3-phosphate => Coenzyme A + LPA(14:1(9Z)/0:0); catalyst: Glycerol-3-phosphate acyltransferase 1, mitochondrial (GPAM)
3. LPA(14:1(9Z)/0:0) + Erucoyl-CoA => Coenzyme A + PA(14:1(9Z)/22:1(13Z)); catalyst: 1-acyl-sn-glycerol-3-phosphate acyltransferase alpha (AGPAT1)
4. Water + PA(14:1(9Z)/22:1(13Z)) => DG(14:1(9Z)/22:1(13Z)/0:0) + Phosphate; catalyst: Phosphatidate phosphatase LPIN1 (LPIN1)
5. Docosahexaenoyl-CoA + DG(14:1(9Z)/22:1(13Z)/0:0) => Coenzyme A + TG(14:1(9Z)/22:1(13Z)/22:6(4Z,7Z,10Z,13Z,16Z,19Z)); catalyst: Diacylglycerol O-acyltransferase 1 (DGAT1)

## Linked pathways
Glycolysis via Dihydroxyacetone phosphate

## References
PMID 18238778, PMID 21873652, PMID 16214399, PMID 8944226, PMID 24549054, PMID 7772607, PMID 14702039, PMID 17974005

Pathway: De Novo Triacylglycerol Biosynthesis TG(14:1(9Z)/22:1(13Z)/22:6(4Z,7Z,10Z,13Z,16Z,19Z)) (SMP0020918, PW021793)